One subsystem of 1408268.58 (emmamglass/PATHGENN), a genome-scale metabolic model of Corynebacterium ulcerans FRC58: 13 reactions and 11 genes.
The model file names no subsystems; reactions are grouped by the subsystem or pathway that their identifiers have in BiGG, VMH, KEGG or MetaCyc, so a group may be only a fragment of its pathway.
The model names genes by KEGG entries, such as cul:CULC22_00952. These are probably homologs, not this organism's own genes.

reaction | equation | compartment | EC | gene rule | PMID
Acetolactate Synthase | 2 Pyruvate + H+ -> CO2 + ALCTT | cytosol | 2.2.1.6 | cul:CULC22_00952 or cul:CULC22_00953 | -
2,3-Dihydroxy-3-Methylbutanoate:Nadp+ Oxidoreductase (Isomerizing) | NADPH + H+ + ALCTT <-> NADP + 2,3-Dihydroxy-isovalerate | cytosol | 1.1.1.86 | cuc:CULC809_00939 | -
2,3-Dihydroxy-3-methylbutanoate hydro-lyase | 2,3-Dihydroxy-isovalerate -> H2O + 3-Methyl-2-oxobutanoate | cytosol | 4.2.1.9 | cue:CULC0102_1048 | -
ATP:pantothenate 4'-phosphotransferase | Pantetheine + ATP <-> Phosphopantetheine + ADP + H+ | cytosol | 2.7.1.33, 2.7.1.34 | cul:CULC22_00786 | -
Pantetheine-Phosphate Adenylyltransferase | Phosphopantetheine + ATP -> Dephospho-CoA + PPi | cytosol | 2.7.7.3 | cul:CULC22_00992 | -
Dephospho-Coa Kinase | ATP + Dephospho-CoA -> ADP + CoA + H+ | cytosol | 2.7.1.24 | cuq:Cul210931_0995 | -
ATP:pantothenate 4'-phosphotransferase | N-Pantothenoylcysteine + ATP <-> (R)-4'-Phosphopantothenoyl-L-cysteine + ADP + H+ | cytosol | 2.7.1.33 | cul:CULC22_00786 | -
N-[(R)-4'-Phosphopantothenoyl]-L-cysteine carboxy-lyase | (R)-4'-Phosphopantothenoyl-L-cysteine + H+ -> CO2 + Phosphopantetheine | cytosol | 4.1.1.36 | cun:Cul210932_1291 | -
(R)-Pantoate:NADP+ 2-oxidoreductase | Pantoate + NADP <-> 2-Dehydropantoate + NADPH + H+ | cytosol | 1.1.1.169 | cuq:Cul210931_0800 | -
CoA:apo-[acyl-carrier-protein] pantetheinephosphotransferase | apo-ACP + CoA <-> Adenosine 3-5-bisphosphate + ACP | cytosol | 2.7.8.-, 2.7.8.7 | ahg:AHOG_18560 or cul:CULC22_01818 | -
ATP:pantothenate 4-phosphotransferase | PAN [extracellular] + H2O [cytosol] + ATP [cytosol] -> ADP [cytosol] + Phosphate [cytosol] + H+ [cytosol] + PAN [cytosol] | several | - | - | -
ATP:pantothenate 4'-phosphotransferase | PAN + ATP <-> 4-phosphopantothenate + ADP + H+ | cytosol | 2.7.1.33 | cul:CULC22_00786 | -
(R)-4'-Phosphopantothenate:L-Cysteine Ligase | 4-phosphopantothenate + CTP + L-Cysteine -> PPi + CMP + 2 H+ + (R)-4'-Phosphopantothenoyl-L-cysteine | cytosol | 6.3.2.5 | cun:Cul210932_1291 | -

Genes: cul:CULC22_00952, cul:CULC22_00953, cul:CULC22_00992, cue:CULC0102_1048, cul:CULC22_00786, cun:Cul210932_1291, cuq:Cul210931_0800, ahg:AHOG_18560, cul:CULC22_01818, cuq:Cul210931_0995, cuc:CULC809_00939

Subsystem: Pantothenate and CoA biosynthesis